One subsystem of RA11 (SystemsBioinformatics/pub-data), a genome-scale metabolic model of Pseudomonas putida KT2440: 10 reactions and 16 genes.

reaction | equation | compartment | EC | gene rule | PMID
L-serine dehydratase;L-serine deaminase;L-serine ammonia-lyase | L-serine => 2-aminoprop-2-enoate + H+ + H2O | system | - | PP_0297 or PP_0987 or PP_2930 or PP_3144 | -
phosphotransacetylase;phosphate acetyltransferase | acetyl-CoA + phosphate <=> acetyl phosphate + CoA | system | 2.3.1.8 | PP_0774 | -
acetate kinase | acetate + ATP <=> acetyl phosphate + ADP | system | 2.7.2.1 | PP_1457 | -
guanine deaminase | guanine + H+ + H2O => ammonium + xanthine | system | 3.5.4.3 | PP_4281 | -
xanthine dehydrogenase;xanthine:NAD+ oxidoreductase | NAD+ + H2O + xanthine <=> NADH + H+ + urate | system | 1.17.1.4 | PP_4234 | -
2-iminopropanoate deaminase | 2-iminopropanoate + H+ + H2O => ammonium + pyruvate | system | 3.5.99.10 | PP_5303 | -
5,10-methylenetetrahydrofolate:NADP+ oxidoreductase;methylenetetrahydrofolate dehydrogenase;NADP-dependent methylenetetrahydrofolate dehydrogenase;NADP-dependent methylene tetrahydrofolate dehydrogenase;NADP+-dependent methylenetetrahydrofolate dehydrogenase | (-)CH2H4folate + NADP+ <=> 5-10-METHENYL-THF-GLU-N + NADPH | system | 1.5.1.5 | PP_1945 or PP_2265 | -
5,10-methenyl-tetrahydropteroyl-[gamma-Glu] 5-hydrolase (decyclizing);methenyl tetrahydrofolate cyclohydrolase;5,10-methenyltetrahydrofolate 5-hydrolase (decyclizing);methenyltetrahydrofolate cyclohydrolase | 5-10-METHENYL-THF-GLU-N + H2O <=> FORMYL-THF-GLU-N + H+ | system | 3.5.4.9 | PP_1945 or PP_2265 | -
formyltetrahydrofolate deformylase;10-formyltetrahydrofolate hydrolase | FORMYL-THF-GLU-N + H2O => formate + H+ + H4PteGlun | system | 3.5.1.10 | PP_0327 or PP_1367 or PP_1943 | -
5,10-methylenetetrahydrofolate:glycine hydroxymethyltransferase;serine hydroxymethyltransferase | L-serine + H4PteGlun <=> glycine + (-)CH2H4folate + H2O | system | 2.1.2.1 | PP_0322 or PP_0671 | -

Subsystem: purine nucleobases degradation II (anaerobic)